Biosynthesis of unsaturated fatty acids in Cyanobacterium aponinum (strain PCC 10605)
Subsystem of Path2Models BMID000000142832, a genome-scale metabolic model of Cyanobacterium aponinum (strain PCC 10605). It holds 8 reactions and 7 genes.
The model assigns no subsystems; reactions are grouped by the KEGG pathway of their KEGG reaction, so a group may be only a fragment of its pathway. Arrows are two-way because the pipeline did not curate directions.

1. R07765 (MNXR1839_i), EC 1.3.1.93
   H(+) + NADH(2-) + (2E)-Octadecenoyl-[acp] <=> Octadecanoyl-[acyl-carrier protein] + NAD(+)  (intracellular)
   Genes: Cyan10605_0097
   KEGG R07765

2. Acyl-[acyl-carrier-protein],hydrogen-donor:oxygen oxidoreductase (MNXR59480_i), EC 1.14.19.2
   Oleoyl-[acyl-carrier protein] + 2 H2O + an oxidized electron acceptor <=> Octadecanoyl-[acyl-carrier protein] + AH2 + dioxygen  (intracellular)
   Genes: Cyan10605_0014
   KEGG R03370

3. steroyl-CoA,hydrogen-donor:oxygen oxidoreductase (MNXR14994_i), EC 1.14.19.1
   2 H(+) + 2 ferrocytochrome b5 + stearoyl-CoA(4-) + dioxygen <=> 2 ferricytochrome b5 + 2 H2O + oleoyl-CoA(4-)  (intracellular)
   Genes: Cyan10605_0014
   KEGG R02222

4. R07764 (MNXR148_i), EC 4.2.1.134
   H2O + (2E)-Octadecenoyl-[acp] <=> 3-Hydroxyoctadecanoyl-[acp]  (intracellular)
   Genes: Cyan10605_0731
   KEGG R07764

5. R07763 (MNXR192_i), EC 1.1.1.100
   H(+) + 3-Oxostearoyl-[acp] + NADPH <=> 3-Hydroxyoctadecanoyl-[acp] + NADP(+)  (intracellular)
   Genes: Cyan10605_1563
   KEGG R07763

6. R07759 (MNXR60504_i), EC 1.1.1.-, 1.1.1.211, 1.1.1.330
   H(+) + 3-oxooctadecanoyl-CoA(4-) + NADPH <=> 3-hydroxyoctadecanoyl-CoA(4-) + NADP(+)  (intracellular)
   Genes: Cyan10605_1563
   KEGG R07759

7. R07762 (MNXR36453_i), EC 2.3.1.179, 2.3.1.199, 2.3.1.41
   CO(2) + 3-Oxostearoyl-[acp] + holo-[acyl-carrier protein] <=> carboxyacetyl-[acyl-carrier protein] + palmitoyl-[acyl-carrier protein]  (intracellular)
   Genes: Cyan10605_0798 or Cyan10605_0961
   KEGG R07762

8. Palmitoyl-CoA hydrolase (MNXR1988_i), EC 3.1.2.2, 3.1.2.22
   H2O + palmitoyl-CoA <=> H(+) + palmitate + CoA  (intracellular)
   Genes: Cyan10605_0684
   KEGG R01274